# Chloroalkane and chloroalkene degradation - Variovorax sp. PAMC28562
KEGG pathway vax00625
Organism: Variovorax sp. PAMC28562 (Prokaryotes > Bacteria > Betaproteobacteria > Variovorax)
The steps and any description are KEGG's general ones. This genome's genes are matched to them by orthology.
Class: Metabolism > Xenobiotics biodegradation and metabolism

[Reactions]
Chloroacetaldehyde => Chloroacetic acid. Chloroacetaldehyde + NAD+ + H2O <=> Chloroacetic acid + NADH + H+ (R05286, EC 1.2.1.3). Catalysed by aldehyde dehydrogenase (NAD+): H7F36_15760, H7F36_20645.
Chloroacetic acid => Glycolate. Chloroacetic acid + H2O <=> Glycolate + Hydrochloric acid (R05287, EC 3.8.1.2, 3.8.1.3). Catalysed by 2-haloacid dehalogenase: H7F36_03550, H7F36_12815; haloacetate dehalogenase: H7F36_21160.
trans-3-Chloro-2-propene-1-ol => trans-3-Chloroallyl aldehyde. trans-3-Chloro-2-propene-1-ol + NAD+ <=> trans-3-Chloroallyl aldehyde + NADH + H+ (R05233, EC 1.1.1.1). Catalysed by S-(hydroxymethyl)glutathione dehydrogenase / alcohol dehydrogenase: H7F36_12470; alcohol dehydrogenase, propanol-preferring: adhP (H7F36_19270).
trans-3-Chloroallyl aldehyde => trans-3-Chloroacrylic acid. trans-3-Chloroallyl aldehyde + H2O <=> trans-3-Chloroacrylic acid + 2 H+ (R05237, EC 1.2.1.3). Catalysed by aldehyde dehydrogenase (NAD+): H7F36_15760, H7F36_20645.
cis-3-Chloro-2-propene-1-ol => cis-3-Chloroallyl aldehyde. cis-3-Chloro-2-propene-1-ol + NAD+ <=> cis-3-Chloroallyl aldehyde + NADH + H+ (R05234, EC 1.1.1.1). Catalysed by S-(hydroxymethyl)glutathione dehydrogenase / alcohol dehydrogenase: H7F36_12470; alcohol dehydrogenase, propanol-preferring: adhP.
cis-3-Chloroallyl aldehyde => cis-3-Chloroacrylic acid. cis-3-Chloroallyl aldehyde + H2O <=> cis-3-Chloroacrylic acid + 2 H+ (R05238, EC 1.2.1.3). Catalysed by aldehyde dehydrogenase (NAD+): H7F36_15760, H7F36_20645.
